1358410.3 (emmamglass/PATHGENN): Pentose and glucuronate interconversions
Organism: Campylobacter coli 15-537360
3 reactions and 2 genes.
The model file names no subsystems; reactions are grouped by the subsystem or pathway that their identifiers have in BiGG, VMH, KEGG or MetaCyc, so a group may be only a fragment of its pathway.
Gene identifiers with a prefix, such as ccc:G157_01215, appear to be sequence matches in KEGG and can belong to other species.

1. GALU, EC 2.7.7.9
   UTP + Glucose-1-phosphate ⇌ UDP-glucose + PPi  (cytosol)
   Genes: ccc:G157_01215

2. CTP:D-ribitol-5-phosphate cytidylyltransferase, EC 2.7.7.40
   Ribitol 5-phosphate + CTP ⇌ CDP-ribitol + PPi  (cytosol)
   Genes: ccq:N149_1385

3. D-Ribitol-5-phosphate:NADP+ 2-oxidoreductase, EC 1.1.1.137, 1.1.1.405
   NADP + Ribitol 5-phosphate ⇌ NADPH + H+ + D-Ribulose5-phosphate  (cytosol)
   Genes: ccq:N149_1385